Cysteine and methionine metabolism in an organism or community that the file does not name
Subsystem of 1496.2550.PATRIC.KEGGprot.bhi (csbl/cdifficile_diet_interactions), a genome-scale metabolic model of an organism or community that the file does not name. It holds 26 reactions and 39 genes.
The model file names no subsystems; reactions are grouped by the subsystem or pathway that their identifiers have in BiGG, VMH, KEGG or MetaCyc, so a group may be only a fragment of its pathway.
The model names genes by KEGG entries, such as cdc:CD196_2537. These are probably homologs, not this organism's own genes.

reaction | equation | compartment | EC | gene rule | PMID
L-Cystine L-Cysteine-Lyase (Deaminating) | L-Cystine + H2O <-> Thiocysteine + NH3 + Pyruvate | cytosol | 4.4.1.1, 4.4.1.8 | cdc:CD196_2537 or cdc:CD196_1806 or cdc:CD196_2330 or cdc:CD196_2817 or cdc:CD196_3217 or cdc:CD196_2575 or fpe:Ferpe_0257 | -
3-Mercaptopyruvate:cyanide sulfurtransferase | Sulfite + Mercaptopyruvate <-> Pyruvate + H2S2O3 | cytosol | 2.8.1.2 | cdf:CD630_15350 | -
Beta-cystathionase | (2R)-2-azaniumyl-4-{[(2R)-2-azaniumyl-2-carboxylatoethyl]sulfanyl}butanoate + H2O -> Homocysteine + NH3 + Pyruvate | cytosol | 4.4.1.8 | cdc:CD196_2537 or cdc:CD196_1806 or cdc:CD196_2330 or cdc:CD196_2817 or cdc:CD196_3217 or cdc:CD196_2575 or fpe:Ferpe_0257 | -
5-Methyltetrahydrofolate:L-homocysteine S-methyltransferase | Homocysteine + 5-Methyltetrahydrofolate <-> L-Methionine + Tetrahydrofolate | cytosol | 2.1.1.13 | eel:EUBELI_01383 or cdc:CD196_3388 | -
L-Methionine methanethiol-lyase (deaminating) | L-Methionine + H2O -> 2-Oxobutyrate + MTTL + NH3 | cytosol | 4.4.1.11 | cdf:CD630_35770 or cbi:CLJ_B0032 or cdc:CD196_3369 | -
2-keto-4-methylthiobutyrate transamination | 4-methylthio 2-oxobutyrate + L-Glutamate <-> 2-Oxoglutarate + L-Methionine | cytosol | 2.6.1.5, 2.6.1.57 | mdv:C5Q96_00430 or cdc:CD196_2223 | -
L-Cysteate:2-oxoglutarate aminotransferase | L-Cysteate + 2-Oxoglutarate <-> 3-Sulfopyruvate + L-Glutamate | cytosol | 2.6.1.1 | cdf:CD630_01070 or cdf:CD630_13390 or pdc:CDIF630_03092 | -
3-Sulfino-L-Alanine:2-Oxoglutarate Aminotransferase | 3-Sulfinoalanine + 2-Oxoglutarate <-> 3-Sulfinopyruvate + L-Glutamate | cytosol | 2.6.1.1 | cdf:CD630_01070 or cdf:CD630_13390 or pdc:CDIF630_03092 | -
Methionine Adenosyltransferase | H2O + ATP + L-Methionine -> Phosphate + PPi + S-Adenosyl-L-methionine + H+ | cytosol | 2.5.1.6 | cdf:CD630_01300 | -
DNA (cytosine-5-)-methyltransferase | DNA cytosine + S-Adenosyl-L-methionine <-> DNA 5-methylcytosine + S-Adenosyl-homocysteine + H+ | cytosol | 2.1.1.37 | rto:RTO_14860 or kan:IMCC3317_00230 or bgx:ESN35_06080 or dsw:QR90_05065 | -
S-Adenosyl-L-homocysteine homocysteinylribohydrolase | H2O + S-Adenosyl-homocysteine <-> S-Ribosylhomocysteine + Adenine | cytosol | 3.2.2.9 | cdc:CD196_2447 | -
5'-methylthioadenosine nucleosidase | H2O + 5-Methylthioadenosine <-> 5-Methylthio-D-ribose + Adenine | cytosol | 3.2.2.16, 3.2.2.9 | cdc:CD196_2447 | -
S-(5-deoxy-D-ribos-5-yl)-L-homocysteine homocysteine-lyase[(4S)-4,5-dihydroxypentan-2,3-dione-forming] | S-Ribosylhomocysteine -> N-(3-Oxododecanoyl)homoserine lactone + Homocysteine | cytosol | 4.4.1.21 | cdf:CD630_35980 | -
ADENOSYLHOMOCYSTEINASE-RXN | H2O + S-Adenosyl-homocysteine <-> Homocysteine + Adenosine | cytosol | 3.3.1.1 | prg:RB151_009590 | -
Adenosylmethionine Decarboxylase | S-Adenosyl-L-methionine + H+ -> S-Adenosylmethioninamine + CO2 | cytosol | 4.1.1.50 | cdf:CD630_08890 | -
Putrescine Aminopropyltransferase | Putrescine + S-Adenosylmethioninamine <-> Spermidine + H+ + 5-Methylthioadenosine | cytosol | 2.5.1.16 | cdf:CD630_08900 | -
S-Adenosylmethioninamine:Spermidine 3-Aminopropyltransferase | Spermine + H+ + 5-Methylthioadenosine <-> Spermidine + S-Adenosylmethioninamine | cytosol | 2.5.1.16, 2.5.1.22 | cdf:CD630_08900 | -
3-Mercaptolactate:NAD+ oxidoreductase | 3-Mercaptolactate + NAD <-> Mercaptopyruvate + NADH + H+ | cytosol | 1.1.1.27 | cdc:CD196_2027 | -
L-Serine hydro-lyase (deaminating) | L-Serine <-> Dehydroalanine + H2O | cytosol | 4.3.1.17 | cdf:CD630_32220 | -
Serine Acetyltransferase | Acetyl-CoA + L-Serine <-> CoA + O-Acetyl-L-serine | cytosol | 2.3.1.30 | bsym:CIT39_05030 or cdf:CD630_15950 | -
Cysteine Synthase | H2S + O-Acetyl-L-serine -> Acetate + L-Cysteine | cytosol | 2.5.1.47, 2.5.1.65 | pfla:Pflav_073950 or cdf:CD630_16650 or cdf:CD630_15940 | -
L-Cysteine Hydrogen-Sulfide-Lyase (Deaminating; Pyruvate-Forming) | L-Cysteine + H2O -> NH3 + Pyruvate + H+ + H2S | cytosol | 4.1.99.1, 4.4.1.1, 4.4.1.28 | cdc:CD196_2537 or cdc:CD196_1806 or cdc:CD196_2330 or cdc:CD196_2817 or cdc:CD196_3217 or mvu:Metvu_0638 or cdc:CD196_2575 or fpe:Ferpe_0257 | -
O-Acetyl-L-Homoserine:Hydrogen Sulfide S-(3-Amino-3-Carboxypropyl)Transferase | O-Acetyl-L-homoserine + H2S -> Acetate + Homocysteine | cytosol | 2.5.1.49, 4.2.99.10 | cdf:CD630_18250 | -
Homoserine O-Succinyltransferase | Succinyl-CoA + L-Homoserine -> O-Succinyl-L-homoserine + CoA | cytosol | 2.3.1.46 | cdf:CD630_18260 | -
Acetyl-CoA:L-homoserine O-acetyltransferase | Acetyl-CoA + L-Homoserine -> CoA + O-Acetyl-L-homoserine | cytosol | 2.3.1.31 | cdf:CD630_18260 | -
3-Sulfino-L-alanine 4-carboxy-lyase | 3-Sulfinoalanine + H+ <-> Sulfur dioxide + L-Alanine | cytosol | 4.1.1.12 | cdc:CD196_2360 | -